Path2Models BMID000000140643: Biosynthesis of type II polyketide products
Organism: Terriglobus saanensis (strain ATCC BAA-1853 / DSM 23119 / SP1PR4)
1 reaction and 2 genes.
The model assigns no subsystems; reactions are grouped by the KEGG pathway of their KEGG reaction, so a group may be only a fragment of its pathway. Arrows are two-way because the pipeline did not curate directions.

1. FMNH2:NAD+ oxidoreductase, EC 1.5.1.-, 1.5.1.29, 1.5.1.39, 1.5.1.41, 1.5.1.42
   2 H(+) + NADH(2-) + flavin mononucleotide ⇌ FMNH2 + NAD(+)  (intracellular)
   Genes: MetaCyc_GHYY_2779_MONOMER or MetaCyc_GHYY_3763_MONOMER

Genes: MetaCyc_GHYY_2779_MONOMER, MetaCyc_GHYY_3763_MONOMER